# Thiamine metabolism - Brucella abortus bv. 1 9-941
KEGG pathway bmb00730
Organism: Brucella abortus bv. 1 9-941 (Prokaryotes > Bacteria > Alphaproteobacteria > Brucella)
Derived from the reference map by orthology, which does not show that the pathway is active here.
Class: Metabolism > Metabolism of cofactors and vitamins

[Thiamine salvage pathway, HMP/HET => TMP (module M00899, partly present)]
1) 5-(2-Hydroxyethyl)-4-methylthiazole => 4-Methyl-5-(2-phosphooxyethyl)thiazole. Reaction R04448. No gene is listed for this step.
2) New starting compound: 4-Amino-5-hydroxymethyl-2-methylpyrimidine => 4-Amino-2-methyl-5-(phosphooxymethyl)pyrimidine. ATP + 4-Amino-5-hydroxymethyl-2-methylpyrimidine <=> ADP + 4-Amino-2-methyl-5-(phosphooxymethyl)pyrimidine (R03471, EC 2.7.1.49). Catalysed by hydroxymethylpyrimidine/phosphomethylpyrimidine kinase: thiD (BruAb1_0213).
3) 4-Amino-2-methyl-5-(phosphooxymethyl)pyrimidine => 4-Amino-5-hydroxymethyl-2-methylpyrimidine diphosphate. ATP + 4-Amino-2-methyl-5-(phosphooxymethyl)pyrimidine <=> ADP + 4-Amino-5-hydroxymethyl-2-methylpyrimidine diphosphate (R04509, EC 2.7.4.7). Catalysed by hydroxymethylpyrimidine/phosphomethylpyrimidine kinase: thiD.
4) 4-Amino-5-hydroxymethyl-2-methylpyrimidine diphosphate + 4-Methyl-5-(2-phosphooxyethyl)thiazole => Thiamin monophosphate. 4-Amino-5-hydroxymethyl-2-methylpyrimidine diphosphate + 4-Methyl-5-(2-phosphooxyethyl)thiazole <=> Diphosphate + Thiamin monophosphate (R03223, EC 2.5.1.3). Catalysed by thiamine-phosphate pyrophosphorylase: BruAb1_0209, BruAb1_1692.

[Further reactions]
- 1-Deoxy-D-xylulose 5-phosphate + Iminoglycine + Thiocarboxy-[sulfur-carrier protein] => 2-[(2R,5Z)-2-Carboxy-4-methylthiazol-5(2H)-ylidene]ethyl phosphate. 1-Deoxy-D-xylulose 5-phosphate + Iminoglycine + Thiocarboxy-[sulfur-carrier protein] <=> 2-[(2R,5Z)-2-Carboxy-4-methylthiazol-5(2H)-ylidene]ethyl phosphate + Sulfur-carrier protein + 2 H2O (R10247, EC 2.8.1.10). Catalysed by thiazole synthase: thiG (BruAb1_0210).
- 4-Amino-5-hydroxymethyl-2-methylpyrimidine diphosphate + 2-(2-Carboxy-4-methylthiazol-5-yl)ethyl phosphate => Thiamin monophosphate. 4-Amino-5-hydroxymethyl-2-methylpyrimidine diphosphate + 2-(2-Carboxy-4-methylthiazol-5-yl)ethyl phosphate <=> Thiamin monophosphate + Diphosphate + CO2 (R10712, EC 2.5.1.3). Catalysed by thiamine-phosphate pyrophosphorylase: BruAb1_0209, BruAb1_1692.
- Glycine => Iminoglycine. Glycine + Oxygen <=> Iminoglycine + Hydrogen peroxide (R07463, EC 1.4.3.19). Catalysed by glycine oxidase: BruAb1_0212.
- Thiamin monophosphate => Thiamine. Thiamin monophosphate + H2O <=> Thiamine + Orthophosphate (R02135, EC 3.1.3.1). Catalysed by alkaline phosphatase: phoA (BruAb1_1205).
- Thiamine => Thiamin diphosphate. ATP + Thiamine <=> AMP + Thiamin diphosphate (R00619, EC 2.7.6.2). Catalysed by thiamine pyrophosphokinase: BruAb1_1741.
- Thiamin diphosphate => Thiamin triphosphate. Thiamin diphosphate + ADP <=> Thiamin triphosphate + AMP (R11319, EC 2.7.4.3). Catalysed by adenylate kinase: BruAb1_0741, adk (BruAb1_1217).
- Thiamine => 4-Amino-5-hydroxymethyl-2-methylpyrimidine + 5-(2-Hydroxyethyl)-4-methylthiazole. Thiamine + H2O <=> 4-Amino-5-hydroxymethyl-2-methylpyrimidine + 5-(2-Hydroxyethyl)-4-methylthiazole + H+ (R02133, EC 3.5.99.2). Catalysed by thiaminase (transcriptional activator TenA): BruAb1_0207.
- 4-Amino-5-aminomethyl-2-methylpyrimidine => 4-Amino-5-hydroxymethyl-2-methylpyrimidine. 4-Amino-5-aminomethyl-2-methylpyrimidine + H2O <=> 4-Amino-5-hydroxymethyl-2-methylpyrimidine + Ammonia (R09993, EC 3.5.99.2). Catalysed by thiaminase (transcriptional activator TenA): BruAb1_0207.
- D-Glyceraldehyde 3-phosphate + Pyruvate => 1-Deoxy-D-xylulose 5-phosphate. Pyruvate + D-Glyceraldehyde 3-phosphate <=> 1-Deoxy-D-xylulose 5-phosphate + CO2 (R05636, EC 2.2.1.7). Catalysed by 1-deoxy-D-xylulose-5-phosphate synthase: dxs (BruAb1_0458).
- [Enzyme]-cysteine + L-Cysteine => [Enzyme]-S-sulfanylcysteine. [Enzyme]-cysteine + L-Cysteine <=> [Enzyme]-S-sulfanylcysteine + L-Alanine (R07460, EC 2.8.1.7). Catalysed by cysteine desulfurase: BruAb1_0939.
